Heme synthesis in Providencia alcalifaciens DSM 30120
Subsystem of AGORA 1.03 Providencia alcalifaciens DSM 30120, a genome-scale metabolic model of Providencia alcalifaciens DSM 30120. It holds 9 reactions and 8 genes.

1. Ferrochelatase, Cytosol (FCLTc)
   Fe2+ + Protoporphyrin -> 2 proton + Protoheme  (cytosol)
   Genes: 520999.6.peg.2134

2. Heme O synthase (HEMEOS), EC 2.5.1.-
   Farnesyl diphosphate + Water + Protoheme -> Heme O + Diphosphate  (cytosol)
   Genes: 520999.6.peg.214

3. glutamate-1-semialdehyde aminotransferase (G1SAT), EC 5.4.3.8
   L-Glutamate 1-semialdehyde <-> 5-Amino-4-oxopentanoate  (cytosol)
   Genes: 520999.6.peg.2163

4. Porphobilinogen Synthase (PPBNGS), EC 4.2.1.24
   2 5-Amino-4-oxopentanoate -> 2 Water + proton + Porphobilinogen  (cytosol)
   Genes: 520999.6.peg.2587

5. Hydroxymethylbilane Synthase (HMBS), EC 2.5.1.61, 4.3.1.8
   Water + 4 Porphobilinogen -> Hydroxymethylbilane + 4 Ammonium  (cytosol)
   Genes: 520999.6.peg.1121

6. Uroporphyrinogen-Iii Synthase (UPP3S), EC 4.2.1.75
   Hydroxymethylbilane -> Water + Uroporphyrinogen III  (cytosol)
   Genes: 520999.6.peg.1122

7. Uroporphyrinogen Decarboxylase (Uroporphyrinogen Iii) (UPPDC1), EC 4.1.1.37
   4 proton + Uroporphyrinogen III -> 4 carbon dioxide + Coproporphyrinogen III  (cytosol)
   Genes: 520999.6.peg.80

8. Coproporphyrinogen Oxidase (O2 Required) (CPPPGO), EC 1.3.3.3
   Coproporphyrinogen III + 2 proton + O2 -> 2 carbon dioxide + 2 Water + Protoporphyrinogen IX  (cytosol)
   Genes: 520999.6.peg.1505

9. uroporphyrinogen decarboxylase (uroporphyrinogen I) (UPPDC2b)
   UroporphyrinogenI + 4 proton -> 4 carbon dioxide + Coproporphyrinogen I  (cytosol)
   Genes: 520999.6.peg.80

Genes: 520999.6.peg.1505, 520999.6.peg.2134, 520999.6.peg.2163, 520999.6.peg.214, 520999.6.peg.1121, 520999.6.peg.2587, 520999.6.peg.1122, 520999.6.peg.80